unknown_taxon_SEED_model (freiburgermsu/CommScores): Tryptophan metabolism
Organism: an organism or community that the file does not name
6 reactions and 9 genes.
The model file names no subsystems; reactions are grouped by the subsystem or pathway that their identifiers have in BiGG, VMH, KEGG or MetaCyc, so a group may be only a fragment of its pathway.

1. 3-Hydroxy-L-kynurenine hydrolase (rxn01930_c0), EC 3.7.1.3
   H2O + 3-Hydroxy-L-kynurenine => L-Alanine + H+ + 3-Hydroxyanthranilate  (cytosol)
   Genes: PR1_S14_assembly.RAST.CDS.4993 or PR1_S14_assembly.RAST.CDS.4993_mRNA

2. L-Kynurenine hydrolase (rxn00728_c0), EC 3.7.1.3
   H2O + L-Kynurenine <=> L-Alanine + H+ + Anthranilate  (cytosol)
   Genes: PR1_S14_assembly.RAST.CDS.4993 or PR1_S14_assembly.RAST.CDS.4993_mRNA

3. Indole-3-acetamide amidohydrolase (rxn02222_c0), EC 3.5.1.4
   H2O + Indole-3-acetamide => NH3 + Indoleacetate  (cytosol)
   Genes: PR1_S14_assembly.RAST.CDS.2039 or PR1_S14_assembly.RAST.CDS.2039_mRNA or PR1_S14_assembly.RAST.CDS.3581

4. L-tryptophan:oxygen 2,3-oxidoreductase (decyclizing) (rxn00478_c0), EC 1.13.11.11, 1.13.11.52
   O2 + L-Tryptophan => N-Formylkynurenine  (cytosol)
   Genes: PR1_S14_assembly.RAST.CDS.4982 or PR1_S14_assembly.RAST.CDS.4982_mRNA

5. N-Formyl-L-kynurenine amidohydrolase (rxn01437_c0), EC 3.5.1.9
   H2O + N-Formylkynurenine <=> Formate + H+ + L-Kynurenine  (cytosol)
   Genes: PR1_S14_assembly.RAST.CDS.4981 or PR1_S14_assembly.RAST.CDS.4981_mRNA

6. rxn02989 (rxn02989_c0)
   2-Amino-3-carboxymuconate semialdehyde => H2O + Quinolinate  (cytosol)
   Genes: unknown gene

Genes: PR1_S14_assembly.RAST.CDS.4993, PR1_S14_assembly.RAST.CDS.4993_mRNA, PR1_S14_assembly.RAST.CDS.4981, PR1_S14_assembly.RAST.CDS.4981_mRNA, PR1_S14_assembly.RAST.CDS.2039, PR1_S14_assembly.RAST.CDS.2039_mRNA, PR1_S14_assembly.RAST.CDS.3581, PR1_S14_assembly.RAST.CDS.4982, PR1_S14_assembly.RAST.CDS.4982_mRNA